Mycolic acid biosynthesis - Paenibacillus sp. JNUCC32
KEGG pathway pajn00074
Organism: Paenibacillus sp. JNUCC32 (Prokaryotes > Bacteria > Bacilli > Paenibacillus)
Genes are placed on KEGG's reference pathway by orthology. The organism may not use every step.
Only part of this genome's gene assignments is listed here.
Class: Metabolism > Lipid metabolism

Mycolic acids are alpha-alkyl, beta-hydroxy long-chain fatty acids, which are essential components of the cell walls of mycobacteria and related bacteria such as Nocardia and Rhodococcus. The structures of mycolic acids are composed of a meromycolic chain and an alpha-branch. Functional groups and carbon chain lengths vary depending on the genus, species and strain levels of bacteria. Corynebacteria also synthesize mycolic acids, called corynomycolic acids, which are shorter and less modified than mycobacterial mycolic acids. In mycobacteria, the biosynthetic pathway starts with de novo synthesis and elongation of fatty acids by FAS I and FAS II, respectively. FAS II products undergo further elongation, desaturation and modification to produce meromycolic acids, while carboxylation of very-long-chain acyl-CoA further elongated by FAS I yields carboxyacyl-CoA (alpha-branch). Mycolic beta-ketoester formed by condensation of the activated meromycolic chain and the carboxylated acyl chain, upon reduction, leads to the mature mycolate, TMM (trehalose monomycolate). Mycolyltransferase (Ag85) then catalyzes the transfer of a mycolate from TMM to the cell wall arabinogalactan and to other TMMs to form mAGP and TDM (trehalose dimycolate), respectively.

## Reactions
  Malonyl-CoA + Acyl-carrier protein => Malonyl-[acyl-carrier protein]. Malonyl-CoA + Acyl-carrier protein <=> CoA + Malonyl-[acyl-carrier protein] (R01626, EC 2.3.1.39). Catalysed by [acyl-carrier-protein] S-malonyltransferase: fabD (JNUCC32_04690).
  Apo-[acyl-carrier protein] => Acyl-carrier protein. CoA + Apo-[acyl-carrier protein] <=> Adenosine 3',5'-bisphosphate + Acyl-carrier protein (R01625, EC 2.7.8.7). Catalysed by holo-[acyl-carrier protein] synthase: acpS (JNUCC32_21060).
